Fluoroquinolone-degrading microbial community (Dengtongchu/Community_gsmm): Streptomycin biosynthesis
Organism: an organism or community that the file does not name
8 reactions and 12 genes.
The model file names no subsystems; reactions are grouped by the subsystem or pathway that their identifiers have in BiGG, VMH, KEGG or MetaCyc, so a group may be only a fragment of its pathway.

1. Hexokinase (D-glucose:ATP), EC 2.7.1.1, 2.7.1.2
   ATP + D-Glucose -> ADP + D-Glucose 6-phosphate + H+  (cytosol)
   Genes: G_MEX5218261_1 [MEX5218261_1_Nitrospira_sp__isolate_NOB03] or G_MEX5218891_1 [MEX5218891_1_Nitrospira_sp__isolate_NOB03]

2. Inositol 2-dehydrogenase, EC 1.1.1.18
   Myo-Inositol + NAD+ -> 2-Inosose + H+ + NADH  (cytosol)
   Genes: G_MEX5216283_1 [MEX5216283_1_Nitrospira_sp__isolate_NOB03] or G_MEX5217032_1 [MEX5217032_1_Nitrospira_sp__isolate_NOB03]

3. Hexokinase (D-glucose:ATP), EC 2.7.1.1, 2.7.1.2
   ATP + D-Glucose -> ADP + D-Glucose 6-phosphate + H+  (cytosol)
   Genes: G_MEX5212794_1 [MEX5212794_1_Nitrospiraceae_bacterium_isolate_NOB01] or G_MEX5214561_1 [MEX5214561_1_Nitrospiraceae_bacterium_isolate_NOB01]

4. Inositol 2-dehydrogenase, EC 1.1.1.18
   Myo-Inositol + NAD+ -> 2-Inosose + H+ + NADH  (cytosol)
   Genes: G_MEX5214433_1 [MEX5214433_1_Nitrospiraceae_bacterium_isolate_NOB01] or G_MEX5214738_1 [MEX5214738_1_Nitrospiraceae_bacterium_isolate_NOB01]

5. Hexokinase (D-glucose:ATP), EC 2.7.1.1, 2.7.1.2
   ATP + D-Glucose -> ADP + D-Glucose 6-phosphate + H+  (cytosol)
   Genes: G_MEX5281860_1 [MEX5281860_1_Nitrospiraceae_bacterium_isolate_NOB02] or G_MEX5282161_1 [MEX5282161_1_Nitrospiraceae_bacterium_isolate_NOB02]

6. 1D-myo-inositol-3-phosphate lyase (isomerizing), EC 5.5.1.4
   D-Glucose 6-phosphate <-> 1D-myo-Inositol 3-phosphate  (cytosol)

7. 1D-myo-Inositol 3-phosphate phosphohydrolase, EC 3.1.3.25
   H2O + 1D-myo-Inositol 3-phosphate -> Myo-Inositol + Phosphate  (cytosol)
   Genes: G_MEX5281663_1 [MEX5281663_1_Nitrospiraceae_bacterium_isolate_NOB02]

8. Inositol 2-dehydrogenase, EC 1.1.1.18
   Myo-Inositol + NAD+ -> 2-Inosose + H+ + NADH  (cytosol)
   Genes: G_MEX5283611_1 [MEX5283611_1_Nitrospiraceae_bacterium_isolate_NOB02]

Genes: G_MEX5218261_1, G_MEX5218891_1, G_MEX5216283_1, G_MEX5217032_1, G_MEX5212794_1, G_MEX5214561_1, G_MEX5214433_1, G_MEX5214738_1, G_MEX5281860_1, G_MEX5282161_1, G_MEX5283611_1, G_MEX5281663_1